Zymomonas_mobilis_subsp._mobilis_ZM4_SEED_model (yw595/SEED): Sucrose utilization
Organism: Zymomonas mobilis subsp. mobilis ZM4 = ATCC 31821
3 reactions and 3 genes.

reaction | equation | compartment | EC | gene rule | PMID
Raffinose fructohydrolase | H2O + Melitose <-> D-Fructose + Melibiose | cytosol | 3.2.1.26 | peg.1780 | -
Sucrose 6-phosphate fructohydrolase | H2O + 6-Phosphosucrose <-> D-glucose-6-phosphate + D-Fructose | cytosol | 3.2.1.26 | peg.1780 | -
ATP:D-fructose 6-phosphotransferase | ATP + D-Fructose <-> ADP + D-fructose-6-phosphate | cytosol | 2.7.1.1 | (peg.1307) or (peg.1614) | -

Genes: peg.1780, peg.1307, peg.1614